Pathway: O-Antigen nucleotide sugar biosynthesis - Micromonospora sp. L5
KEGG pathway mil00541
Organism: Micromonospora sp. L5 (Prokaryotes > Bacteria > Actinomycetota > Micromonospora)
Derived from the reference map by orthology, which does not show that the pathway is active here.
Class: Metabolism > Glycan biosynthesis and metabolism

## dTDP-L-Rha biosynthesis, Glc-1P => dTDP-L-Rha (module M00793, complete in this genome)
Step 1: D-Glucose 1-phosphate => dTDP-glucose. dTTP + D-Glucose 1-phosphate <=> Diphosphate + dTDP-glucose (R02328, EC 2.7.7.24). Catalysed by glucose-1-phosphate thymidylyltransferase: ML5_1441, ML5_4397.
Step 2: dTDP-glucose => dTDP-4-oxo-6-deoxy-D-glucose. dTDP-glucose <=> dTDP-4-oxo-6-deoxy-D-glucose + H2O (R06513, EC 4.2.1.46). Catalysed by dTDP-glucose 4,6-dehydratase: ML5_1442, ML5_4396, ML5_6171.
Step 3: dTDP-4-oxo-6-deoxy-D-glucose <=> dTDP-4-dehydro-beta-L-rhamnose (R06514, EC 5.1.3.13). Catalysed by dTDP-4-dehydrorhamnose 3,5-epimerase: ML5_1440.
Step 4: dTDP-4-dehydro-beta-L-rhamnose => dTDP-L-rhamnose. dTDP-L-rhamnose + NADP+ <=> dTDP-4-dehydro-beta-L-rhamnose + NADPH + H+ (R02777, EC 1.1.1.133). Catalysed by dTDP-4-dehydrorhamnose reductase: ML5_1443, ML5_2418.

## ADP-LDmanHep biosynthesis, sedoheptulose-7P => ADP-LDmanHep (module M00064, partly present)
Step 1: Sedoheptulose 7-phosphate <=> D-glycero-beta-D-manno-Heptose 7-phosphate (R05645, EC 5.3.1.28). Catalysed by D-sedoheptulose 7-phosphate isomerase: ML5_2335.
Step 2: D-glycero-beta-D-manno-Heptose 7-phosphate => D-glycero-beta-D-manno-Heptose 1,7-bisphosphate. ATP + D-glycero-beta-D-manno-Heptose 7-phosphate <=> ADP + D-glycero-beta-D-manno-Heptose 1,7-bisphosphate (R05646, EC 2.7.1.167). Catalysed by D-beta-D-heptose 7-phosphate kinase / D-beta-D-heptose 1-phosphate adenosyltransferase: ML5_0446, ML5_2336.
Step 3: D-glycero-beta-D-manno-Heptose 1,7-bisphosphate => D-glycero-beta-D-manno-Heptose 1-phosphate. Reaction R05647. No gene is listed for this step.
Step 4: D-glycero-beta-D-manno-Heptose 1-phosphate => ADP-D-glycero-beta-D-manno-heptose. ATP + D-glycero-beta-D-manno-Heptose 1-phosphate <=> Diphosphate + ADP-D-glycero-beta-D-manno-heptose (R05644, EC 2.7.7.70). Catalysed by D-beta-D-heptose 7-phosphate kinase / D-beta-D-heptose 1-phosphate adenosyltransferase: ML5_0446, ML5_2336.
Step 5: ADP-D-glycero-beta-D-manno-heptose => ADP-L-glycero-beta-D-manno-heptose. Reaction R05176. No gene is listed for this step.

## Further reactions
- UDP-glucose => UDP-glucuronate. UDP-glucose + H2O + 2 NAD+ <=> UDP-glucuronate + 2 NADH + 2 H+ (R00286, EC 1.1.1.22). Catalysed by UDPglucose 6-dehydrogenase: ML5_1188.
- CDP-3,6-dideoxy-D-glucose <=> CDP-3,6-dideoxy-D-mannose (R04266, EC 5.1.3.10). Catalysed by CDP-paratose 2-epimerase: ML5_0076.
- UDP-N-acetyl-alpha-D-glucosamine => UDP-N-acetyl-2-amino-2-deoxy-D-glucuronate. UDP-N-acetyl-alpha-D-glucosamine + 2 NAD+ + H2O <=> UDP-N-acetyl-2-amino-2-deoxy-D-glucuronate + 2 NADH + 2 H+ (R00421, EC 1.1.1.136). Catalysed by UDP-N-acetyl-D-glucosamine dehydrogenase: ML5_0859.
- UDP-2-acetamido-3-amino-2,3-dideoxy-alpha-D-glucuronate => UDP-2,3-diacetamido-2,3-dideoxy-alpha-D-glucuronate. Acetyl-CoA + UDP-2-acetamido-3-amino-2,3-dideoxy-alpha-D-glucuronate <=> CoA + UDP-2,3-diacetamido-2,3-dideoxy-alpha-D-glucuronate (R10100, EC 2.3.1.201). Catalysed by UDP-2-acetamido-3-amino-2,3-dideoxy-glucuronate N-acetyltransferase: ML5_2204.
- Sedoheptulose 7-phosphate <=> D-glycero-alpha-D-manno-Heptose 7-phosphate (R09769, EC 5.3.1.28). Catalysed by D-sedoheptulose 7-phosphate isomerase: ML5_2335.
- D-Mannose 1-phosphate <=> GDP-mannose. GTP + D-Mannose 1-phosphate <=> Diphosphate + GDP-mannose (R00885, EC 2.7.7.13). Catalysed by mannose-1-phosphate guanylyltransferase: ML5_1195.
- D-Glucose 1-phosphate <=> UDP-glucose. UTP + D-Glucose 1-phosphate <=> Diphosphate + UDP-glucose (R00289, EC 2.7.7.9). Catalysed by UTP--glucose-1-phosphate uridylyltransferase: ML5_0955.
- N-Acetyl-alpha-D-glucosamine 1-phosphate => UDP-N-acetyl-alpha-D-glucosamine. UTP + N-Acetyl-alpha-D-glucosamine 1-phosphate <=> Diphosphate + UDP-N-acetyl-alpha-D-glucosamine (R00416, EC 2.7.7.23). Catalysed by bifunctional UDP-N-acetylglucosamine pyrophosphorylase / glucosamine-1-phosphate N-acetyltransferase: ML5_0995.

## Modules complete in this genome
- dTDP-L-Rha biosynthesis, Glc-1P => dTDP-L-Rha (M00793)
